# Arginine biosynthesis - Shewanella sp. Arc9-LZ
KEGG pathway shea00220
Organism: Shewanella sp. Arc9-LZ (Prokaryotes > Bacteria > other Gammaproteobacteria > Shewanella)
Genes are placed on KEGG's reference pathway by orthology. The organism may not use every step.
Class: Metabolism > Amino acid metabolism

## Ornithine biosynthesis, glutamate => ornithine (module M00028, complete in this genome)
Step 1: L-Glutamate => N-Acetyl-L-glutamate. Acetyl-CoA + L-Glutamate <=> CoA + N-Acetyl-L-glutamate (R00259, EC 2.3.1.1). Catalysed by amino-acid N-acetyltransferase: GUY17_19845.
Step 2: N-Acetyl-L-glutamate => N-Acetyl-L-glutamate 5-phosphate. ATP + N-Acetyl-L-glutamate <=> ADP + N-Acetyl-L-glutamate 5-phosphate (R02649, EC 2.7.2.8). Catalysed by acetylglutamate kinase: argB (GUY17_01035).
Step 3: N-Acetyl-L-glutamate 5-phosphate => N-Acetyl-L-glutamate 5-semialdehyde. N-Acetyl-L-glutamate 5-semialdehyde + Orthophosphate + NADP+ <=> N-Acetyl-L-glutamate 5-phosphate + NADPH + H+ (R03443, EC 1.2.1.38). Catalysed by N-acetyl-gamma-glutamyl-phosphate reductase: argC (GUY17_01030).
Step 4: N-Acetyl-L-glutamate 5-semialdehyde => N-Acetylornithine. N-Acetylornithine + 2-Oxoglutarate <=> N-Acetyl-L-glutamate 5-semialdehyde + L-Glutamate (R02283, EC 2.6.1.11). Catalysed by acetylornithine/N-succinyldiaminopimelate aminotransferase: GUY17_17575.
Step 5: N-Acetylornithine => L-Ornithine. N-Acetylornithine + H2O <=> Acetate + L-Ornithine (R00669, EC 3.5.1.16). Catalysed by acetylornithine deacetylase: argE (GUY17_01025).

## Arginine biosynthesis, ornithine => arginine (module M00844, complete in this genome)
Step 1: Carbamoyl phosphate + L-Ornithine => L-Citrulline. Carbamoyl phosphate + L-Ornithine <=> Orthophosphate + L-Citrulline (R01398, EC 2.1.3.3). Catalysed by ornithine carbamoyltransferase: GUY17_01040.
Step 2: L-Citrulline + L-Aspartate => N-(L-Arginino)succinate. ATP + L-Citrulline + L-Aspartate <=> AMP + Diphosphate + N-(L-Arginino)succinate (R01954, EC 6.3.4.5). Catalysed by argininosuccinate synthase: GUY17_01045.
Step 3: N-(L-Arginino)succinate => L-Arginine + Fumarate. N-(L-Arginino)succinate <=> Fumarate + L-Arginine (R01086, EC 4.3.2.1). Catalysed by argininosuccinate lyase: argH (GUY17_01050).

## Ornithine-ammonia cycle (module M00978, partly present)
Step 1: Ammonia => L-Glutamine. ATP + L-Glutamate + Ammonia <=> ADP + Orthophosphate + L-Glutamine (R00253, EC 6.3.1.2). Catalysed by glutamine synthetase: GUY17_01720, GUY17_16090.
Step 2: L-Glutamine => Carbamoyl phosphate. 2 ATP + L-Glutamine + HCO3- + H2O <=> 2 ADP + Orthophosphate + L-Glutamate + Carbamoyl phosphate (R00575, EC 6.3.5.5). Catalysed by carbamoyl-phosphate synthase large subunit: carB (GUY17_05265); carbamoyl-phosphate synthase small subunit: carA (GUY17_05260).
Step 3: Carbamoyl phosphate => L-Citrulline. Reaction R01398 (GUY17_01040), as in step 1 of module M00844.
Step 4: L-Citrulline => N-(L-Arginino)succinate. Reaction R01954 (GUY17_01045), as in step 2 of module M00844.
Step 5: N-(L-Arginino)succinate => L-Arginine. Reaction R01086 (argH), as in step 3 of module M00844.
Step 6: L-Arginine => CO2 + Ammonia. Reaction R13308. No gene is listed for this step.

## Further reactions
- N-Acetyl-L-citrulline => L-Citrulline. N-Acetyl-L-citrulline + H2O <=> Acetate + L-Citrulline (R09107, EC 3.5.1.16). Catalysed by acetylornithine deacetylase: argE.
- L-Glutamate <=> Ammonia. L-Glutamate + NAD+ + H2O <=> 2-Oxoglutarate + Ammonia + NADH + H+ (R00243, EC 1.4.1.2). Catalysed by glutamate dehydrogenase: GUY17_11885.
- L-Glutamine => Ammonia. L-Glutamine + H2O <=> L-Glutamate + Ammonia (R00256, EC 3.5.1.2, 6.3.5.5). Catalysed by glutaminase: glsB (GUY17_15390); carbamoyl-phosphate synthase large subunit: carB; carbamoyl-phosphate synthase small subunit: carA.
- 2-Oxoglutarate => L-Glutamate. L-Alanine + 2-Oxoglutarate <=> Pyruvate + L-Glutamate (R00258, EC 2.6.1.2). Catalysed by alanine-synthesizing transaminase: GUY17_10000.
- 2-Oxoglutarate => L-Glutamate. L-Aspartate + 2-Oxoglutarate <=> Oxaloacetate + L-Glutamate (R00355, EC 2.6.1.1). Catalysed by aspartate aminotransferase: GUY17_11325.

## Modules complete in this genome
- Ornithine biosynthesis, glutamate => ornithine (M00028)
- Arginine biosynthesis, ornithine => arginine (M00844)
